One subsystem of AGORA2 Campylobacter jejuni subsp jejuni NW, a genome-scale metabolic model of Campylobacter jejuni subsp jejuni NW, version 2.01: 6 reactions and 9 genes.

1. D-Fructose 1-Phosphate D-Glyceraldehyde-3-Phosphate-Lyase, EC 4.1.2.13
   D-Fructose 1-phosphate <=> Dihydroxyacetone phosphate + D-Glyceraldehyde  (cytosol)
   Genes: KW1_RS02875
   Rhea 30854; KEGG R02568; MetaNetX MNXR99460

2. GDP-D-Mannose Dehydratase, EC 4.2.1.47
   GDP-alpha-D-mannose(2-) => GDP-4-dehydro-6-deoxy-alpha-D-mannose(2-) + Water  (cytosol)
   Genes: WP_002867271.1 or KW1_RS06955
   Rhea 23823; KEGG R00888; MetaNetX MNXR100377

3. GDP-L-Fucose Synthase, EC 1.1.1.271
   GDP-4-dehydro-6-deoxy-alpha-D-mannose(2-) + proton + Nicotinamide adenine dinucleotide phosphate - reduced => GDP-L-fucose(2-) + Nicotinamide adenine dinucleotide phosphate  (cytosol)
   Genes: KW1_RS06960
   Rhea 18888; KEGG R05692; MetaNetX MNXR100108

4. Phosphomannomutase, EC 5.4.2.8
   D-Mannose 1-phosphate <=> D-Mannose 6-phosphate  (cytosol)
   Genes: KW1_RS06870
   Rhea 11143; KEGG R01818; MetaNetX MNXR101729

5. salicylaldehyde:NAD+ oxidoreductase
   Water + Nicotinamide adenine dinucleotide + Salicylaldehyde <=> 2 proton + Nicotinamide adenine dinucleotide - reduced + Salicylic acid, o-Hydroxybenzoic acid  (cytosol)
   Genes: WP_002867161.1 or KW1_RS07950

6. xylose isomerase, EC 5.3.1.5
   D-glucose <=> D-Fructose  (cytosol)
   Genes: WP_002860682.1 or KW1_RS01075
   MetaNetX MNXR93649

Genes: KW1_RS02875, KW1_RS06960, WP_002867271.1, KW1_RS06955, KW1_RS06870, WP_002867161.1, KW1_RS07950, WP_002860682.1, KW1_RS01075

Subsystem: Fructose and mannose metabolism